Phenylpropanoid biosynthesis in Bacillus cereus BAG6O 2
Subsystem of AGORA2 Bacillus cereus BAG6O 2, a genome-scale metabolic model of Bacillus cereus BAG6O 2, version 2.01. It holds 4 reactions and 2 genes.

1. Coniferyl aldehyde:NADP oxidoreductase
   Coniferaldehyde + H2O + NADP+ <-> Ferulate + 2 H+ + NADPH  (cytosol)
   Genes: IEM_RS09805 or WP_002112063.1

2. Coniferyl aldehyde:NAD oxidoreductase
   Coniferaldehyde + H2O + NAD+ <-> Ferulate + 2 H+ + NADH  (cytosol)
   Genes: WP_002112063.1 or IEM_RS09805

3. sinapoyl aldehyde:NADP oxidoreductase
   H2O + NADP+ + Sinapaldehyde <-> 2 H+ + NADPH + Sinapate  (cytosol)
   Genes: IEM_RS09805 or WP_002112063.1

4. sinapoyl aldehyde:NAD oxidoreductase
   H2O + NAD+ + Sinapaldehyde <-> 2 H+ + NADH + Sinapate  (cytosol)
   Genes: IEM_RS09805 or WP_002112063.1

Genes: IEM_RS09805, WP_002112063.1